One subsystem of AGORA2 Acinetobacter baumannii AB TG2030, a genome-scale metabolic model of Acinetobacter baumannii AB TG2030, version 2.01: 56 reactions and 30 genes.

- AMP + ATP <-> 2 ADP in the cytosol. Adenylate Kinase (EC 2.7.4.3), encoded by 1221279.3.2261_17.peg.
- AMP + triphosphate(5-) <-> ADP + Diphosphate in the cytosol. adenylate kinase (Inorganic triphosphate) (EC 2.7.4.3), encoded by B776_RS0111845.
- AMP + GTP <-> ADP + GDP in the cytosol. Adentylate Kinase (GTP) (EC 2.7.4.10, 2.7.4.4), encoded by 1221279.3.2261_17.peg.
- ATP -> 3,5-cyclic AMP(1-) + Diphosphate in the cytosol. Adenylate Cyclase (EC 4.6.1.1), encoded by (B776_RS0108985 or B776_RS0110965) or (B776_RS0108985 or B776_RS0110965).
- ADPribose + Water -> AMP + 2 proton + alpha-D-Ribose 5-phosphate in the cytosol. ADPribose Diphosphatase (EC 3.6.1.13), encoded by B776_RS0105805.
- L-aspartate + GTP + IMP -> N6-(1,2-Dicarboxyethyl)-AMP + GDP + 2 proton + hydrogenphosphate in the cytosol. Adenylosuccinate Synthase (EC 6.3.4.4), encoded by 1221279.3.920.peg.
- P(1),P(4)-bis(5-adenosyl) tetraphosphate(4-) + Water -> 2 ADP + 2 proton in the cytosol. Ap4A hydrolase (EC 3.6.1.41), encoded by B776_RS0100520.
- Water + adenosine 3,5-bismonophosphate(4-) -> AMP + hydrogenphosphate in the cytosol. 3, 5-Bisphosphate Nucleotidase (EC 3.1.3.7, 3.1.3.97), encoded by B776_RS0111015.
- ATP + CMP <-> ADP + CDP in the cytosol. Cytidylate Kinase (CMP) (EC 2.7.4.14, 2.7.4.25), encoded by B776_RS0111140.
- AMP + CTP <-> ADP + CDP in the cytosol. adenylate kinase (CTP), encoded by 1221279.3.2261_17.peg.
- ATP + CDP <-> ADP + CTP in the cytosol. Nucleoside-Diphosphate Kinase (ATP:CDP) (EC 2.7.4.6), encoded by B776_RS0107940.
- CTP + Water + proton -> Ammonium + UTP in the cytosol. dCTP deaminase (EC 3.5.4.13), encoded by B776_RS0109745.
- ATP + Ammonium + UTP -> ADP + CTP + 2 proton + hydrogenphosphate in the cytosol. CTP Synthase (NH3) (EC 6.3.4.2), encoded by B776_RS0100575.
- ATP + UDP <-> ADP + UTP in the cytosol. Nucleoside-Diphosphate Kinase (ATP:UDP) (EC 2.7.4.6), encoded by 1221279.3.1499_16.peg.
- AMP + UTP <-> ADP + UDP in the cytosol. Uridine triphosphate:AMP phosphotransferase (EC 2.7.4.10), encoded by 1221279.3.2261_17.peg.
- CDP + Reduced thioredoxin -> dCDP + Water + Oxidized thioredoxin in the cytosol. Ribonucleoside-Diphosphate Reductase (CDP) (EC 1.17.4.1), encoded by B776_RS0109960 or B776_RS0109950.
- AMP + dCTP <-> ADP + dCDP in the cytosol. adenylate kinase (dCTP), encoded by 1221279.3.2261_17.peg.
- ATP + dCMP <-> ADP + dCDP in the cytosol. Cytidylate Kinase (dCMP) (EC 2.7.4.13, 2.7.4.14, 2.7.4.25), encoded by B776_RS0111140.
- ATP + dCDP <-> ADP + dCTP in the cytosol. Nucleoside-Diphosphate Kinase (ATP:dCDP) (EC 2.7.4.6), encoded by B776_RS0107940.
- dCTP + Water + proton -> dUTP + Ammonium in the cytosol. dCTP deaminase (EC 3.5.4.13), encoded by B776_RS0109745.
- AMP + dUTP <-> ADP + dUDP in the cytosol. adenylate kinase (dUTP), encoded by 1221279.3.2261_17.peg.
- ATP + dUDP <-> ADP + dUTP in the cytosol. Nucleoside-Diphosphate Kinase (ATP:dUDP) (EC 2.7.4.6), encoded by B776_RS0107940.
- ATP + dGMP <-> ADP + dGDP in the cytosol. Deoxyguanylate Kinase (dGMP:ATP) (EC 2.7.4.12, 2.7.4.13, 2.7.4.8), encoded by B776_RS0112885.
- AMP + dGTP <-> ADP + dGDP in the cytosol. adenylate kinase (dGTP), encoded by 1221279.3.2261_17.peg.
- ATP + dGDP <-> ADP + dGTP in the cytosol. Nucleoside-Diphosphate Kinase (ATP:dGDP) (EC 2.7.4.6), encoded by B776_RS0107940.
- Deoxyuridine + hydrogenphosphate <-> 2-Deoxy-D-ribose 1-phosphate + uracil in the cytosol. Deoxyuridine Phosphorylase (EC 2.4.2.1, 2.4.2.2, 2.4.2.3, 2.4.2.4), encoded by B776_RS0118375.
- Water + Hypoxanthine + Nicotinamide adenine dinucleotide -> proton + Nicotinamide adenine dinucleotide - reduced + Xanthine in the cytosol. hypoxanthine dehydrogenase (EC 1.17.1.4), encoded by B776_RS0117110 or B776_RS0117115 or B776_RS0117115.
- hydrogenphosphate + xanthosine <-> alpha-D-Ribose 1-phosphate + Xanthine in the cytosol. Purine-Nucleoside Phosphorylase (Xanthosine) (EC 2.4.2.-, 2.4.2.1), encoded by B776_RS0118375.
- Adenosine + hydrogenphosphate <-> Adenine + alpha-D-Ribose 1-phosphate in the cytosol. Purine-Nucleoside Phosphorylase (Adenosine) (EC 2.4.2.1), encoded by B776_RS0118375.
- Water + IMP + Nicotinamide adenine dinucleotide -> proton + Nicotinamide adenine dinucleotide - reduced + Xanthosine 5-phosphate in the cytosol. IMP Dehydrogenase (EC 1.1.1.205), encoded by 1221279.3.2642_19.peg.
- ATP + L-glutamine + Water + Xanthosine 5-phosphate -> AMP + L-glutamate + GMP + 2 proton + Diphosphate in the cytosol. GMP Synthase (EC 6.3.5.2), encoded by 1221279.3.2333_17.peg.
- ATP + GMP <-> ADP + GDP in the cytosol. Guanylate Kinase (GMP:ATP) (EC 2.7.4.8), encoded by B776_RS0112885.
- dATP + GMP <-> dADP + GDP in the cytosol. guanylate kinase (GMPdATP) (EC 2.7.4.8), encoded by B776_RS0112885.
- AMP + dATP <-> ADP + dADP in the cytosol. adenylate kinase (dATP), encoded by 1221279.3.2261_17.peg.
- ATP + dADP <-> ADP + dATP in the cytosol. Nucleoside-Diphosphate Kinase (ATP:dADP) (EC 2.7.4.6), encoded by B776_RS0107940.
- ATP + dAMP(2-) <-> ADP + dADP in the cytosol. ATP:AMP Phosphotransferase Ec:2.7.4.11, encoded by B776_RS0111845.
- GMP + Water -> Guanosine + hydrogenphosphate in the cytosol. 5-Nucleotidase (GMP) (EC 3.1.3.5), encoded by B776_RS0117375.
- Water + Xanthosine 5-phosphate -> hydrogenphosphate + xanthosine in the cytosol. 5-Nucleotidase (XMP) (EC 3.1.3.5), encoded by B776_RS0117375.
- ATP + GDP <-> ADP + GTP in the cytosol. Nucleoside-Diphosphate Kinase (ATP:GDP) (EC 2.7.4.6), encoded by B776_RS0107940.
- dAMP(2-) + Water -> 2-deoxyadenosine + hydrogenphosphate in the cytosol. 5-Nucleotidase (dAMP) (EC 3.1.3.5, 3.1.3.89), encoded by B776_RS0117375.
- 2-deoxyadenosine + Water + proton -> Deoxyinosine + Ammonium in the cytosol. Deoxyadenosine Deaminase (EC 3.5.4.4), encoded by B776_RS0115315 or B776_RS0104960.
- AMP + Water -> Adenosine + hydrogenphosphate in the cytosol. 5-Nucleotidase (AMP) (EC 3.1.3.5), encoded by B776_RS0117375.
- dGMP + Water -> Deoxyguanosine + hydrogenphosphate in the cytosol. 5-Nucleotidase (dGMP) (EC 3.1.3.5, 3.1.3.89), encoded by B776_RS0117375.
- Water + Guanosine 3,5-bis(diphosphate) -> GDP + Diphosphate in the cytosol. guanosine-3,5-bis(diphosphate) 3-diphosphatase (EC 3.1.7.2), encoded by B776_RS0112875 or B776_RS0107545.
- ADP + Reduced thioredoxin -> dADP + Water + Oxidized thioredoxin in the cytosol. Ribonucleoside-Diphosphate Reductase (ADP) (EC 1.17.4.1), encoded by B776_RS0109960 or B776_RS0109950.
- GDP + Reduced thioredoxin -> dGDP + Water + Oxidized thioredoxin in the cytosol. Ribonucleoside-Diphosphate Reductase (GDP) (EC 1.17.4.1), encoded by B776_RS0109960 or B776_RS0109950.
- Reduced thioredoxin + UDP -> dUDP + Water + Oxidized thioredoxin in the cytosol. Ribonucleoside-Diphosphate Reductase (UDP) (EC 1.17.4.1), encoded by B776_RS0109960 or B776_RS0109950.
- ATP + proton + sulfate -> 5-adenylyl sulfate(2-) + Diphosphate in the cytosol. Sulfate Adenylyltransferase (EC 2.7.7.4), encoded by 1221279.3.2816_10.peg or 1221279.3.2817_9.peg.
- 5-adenylyl sulfate(2-) + ATP -> ADP + proton + Phosphoadenosine phosphosulfate in the cytosol. Adenylyl-Sulfate Kinase (EC 2.7.1.25), encoded by 1221279.3.2817_9.peg.
- dUMP + 5,10-Methylenetetrahydrofolate -> 7,8-Dihydrofolate + dTMP in the cytosol. Thymidylate Synthase (EC 2.1.1.45), encoded by 1221279.3.1538_20.peg.
- ATP + dTMP -> ADP + dTDP in the cytosol. DTMP Kinase (EC 2.7.4.12, 2.7.4.13, 2.7.4.9), encoded by B776_RS0103940.
- AMP + dTTP <-> ADP + dTDP in the cytosol. adenylate kinase (dTTP), encoded by 1221279.3.2261_17.peg.
- ATP + dTDP <-> ADP + dTTP in the cytosol. Nucleoside-Diphosphate Kinase (ATP:dTDP) (EC 2.7.4.6), encoded by B776_RS0107940.
- ATP + UMP <-> ADP + UDP in the cytosol. UMP Kinase (EC 2.7.4.14, 2.7.4.22, 2.7.4.4), no gene assigned.
- Cytidine + ITP(3-) -> CMP + proton + IDP(3-) in the cytosol. ITPcytidine 5-phosphotransferase (EC 2.7.4.14), encoded by B776_RS0111140.
- ATP + IDP(3-) <-> ADP + ITP(3-) in the cytosol. Nucleoside-Diphosphate Kinase (ATP:IDP) (EC 2.7.4.6), encoded by B776_RS0107940.

Subsystem: Nucleotide interconversion